Pathway: Fatty acid metabolism - Salipiger profundus
KEGG pathway tpro01212
Organism: Salipiger profundus (Prokaryotes > Bacteria > Alphaproteobacteria > Salipiger)
Projected from a reference pathway through KEGG orthologs, so not all of it need apply to this organism.
Class: Pathway map

## Fatty acid biosynthesis, elongation (module M00083, complete in this genome)
(1) Acetyl-[acyl-carrier protein] + Malonyl-[acyl-carrier protein] => Acetoacetyl-[acp]. Acetyl-[acyl-carrier protein] + Malonyl-[acyl-carrier protein] <=> Acetoacetyl-[acp] + CO2 + Acyl-carrier protein (R04355, EC 2.3.1.179, 2.3.1.41). Catalysed by 3-oxoacyl-[acyl-carrier-protein] synthase I: Ga0080559_TMP689; 3-oxoacyl-[acyl-carrier-protein] synthase II: Ga0080559_TMP3492.
(2) Acetoacetyl-[acp] => (3R)-3-Hydroxybutanoyl-[acyl-carrier protein]. (3R)-3-Hydroxybutanoyl-[acyl-carrier protein] + NADP+ <=> Acetoacetyl-[acp] + NADPH + H+ (R04533, EC 1.1.1.100). Catalysed by 3-oxoacyl-[acyl-carrier protein] reductase: Ga0080559_TMP1502, Ga0080559_TMP202, Ga0080559_TMP3370, Ga0080559_TMP4114, Ga0080559_TMP4120, Ga0080559_TMP4316, Ga0080559_TMP4474, Ga0080559_TMP772.
(3) (3R)-3-Hydroxybutanoyl-[acyl-carrier protein] => But-2-enoyl-[acyl-carrier protein]. (3R)-3-Hydroxybutanoyl-[acyl-carrier protein] <=> But-2-enoyl-[acyl-carrier protein] + H2O (R04428, EC 4.2.1.59). Catalysed by 3-hydroxyacyl-[acyl-carrier protein] dehydratase / trans-2-decenoyl-[acyl-carrier protein] isomerase: Ga0080559_TMP688; 3-hydroxyacyl-[acyl-carrier-protein] dehydratase: Ga0080559_TMP4215.
(4) But-2-enoyl-[acyl-carrier protein] => Butyryl-[acp]. Butyryl-[acp] + NAD+ <=> But-2-enoyl-[acyl-carrier protein] + NADH + H+ (R04429, EC 1.3.1.9). Catalysed by enoyl-[acyl-carrier protein] reductase I: Ga0080559_TMP4056, Ga0080559_TMP690. Alternatively: Butyryl-[acp] + NADP+ <=> But-2-enoyl-[acyl-carrier protein] + NADPH + H+ (R04430, EC 1.3.1.10). Catalysed by enoyl-[acyl-carrier protein] reductase I: Ga0080559_TMP4056, Ga0080559_TMP690.
(5) Butyryl-[acp] + Malonyl-[acyl-carrier protein] => 3-Oxohexanoyl-[acp]. Butyryl-[acp] + Malonyl-[acyl-carrier protein] <=> 3-Oxohexanoyl-[acp] + CO2 + Acyl-carrier protein (R04952, EC 2.3.1.179, 2.3.1.41). Catalysed by 3-oxoacyl-[acyl-carrier-protein] synthase I: Ga0080559_TMP689; 3-oxoacyl-[acyl-carrier-protein] synthase II: Ga0080559_TMP3492.
(6) 3-Oxohexanoyl-[acp] => (3R)-3-Hydroxyhexanoyl-[acyl-carrier protein]. (3R)-3-Hydroxyhexanoyl-[acyl-carrier protein] + NADP+ <=> 3-Oxohexanoyl-[acp] + NADPH + H+ (R04953, EC 1.1.1.100). Catalysed by 3-oxoacyl-[acyl-carrier protein] reductase: Ga0080559_TMP1502, Ga0080559_TMP202, Ga0080559_TMP3370, Ga0080559_TMP4114, Ga0080559_TMP4120, Ga0080559_TMP4316, Ga0080559_TMP4474, Ga0080559_TMP772.
(7) (3R)-3-Hydroxyhexanoyl-[acyl-carrier protein] => trans-Hex-2-enoyl-[acp]. (3R)-3-Hydroxyhexanoyl-[acyl-carrier protein] <=> trans-Hex-2-enoyl-[acp] + H2O (R04954, EC 4.2.1.59). Catalysed by 3-hydroxyacyl-[acyl-carrier protein] dehydratase / trans-2-decenoyl-[acyl-carrier protein] isomerase: Ga0080559_TMP688; 3-hydroxyacyl-[acyl-carrier-protein] dehydratase: Ga0080559_TMP4215.
(8) trans-Hex-2-enoyl-[acp] => Hexanoyl-[acp]. Hexanoyl-[acp] + NAD+ <=> trans-Hex-2-enoyl-[acp] + NADH + H+ (R04955, EC 1.3.1.9). Catalysed by enoyl-[acyl-carrier protein] reductase I: Ga0080559_TMP4056, Ga0080559_TMP690. Alternatively: Hexanoyl-[acp] + NADP+ <=> trans-Hex-2-enoyl-[acp] + NADPH + H+ (R04956, EC 1.3.1.10). Catalysed by enoyl-[acyl-carrier protein] reductase I: Ga0080559_TMP4056, Ga0080559_TMP690.
(9) Hexanoyl-[acp] + Malonyl-[acyl-carrier protein] => 3-Oxooctanoyl-[acp]. Hexanoyl-[acp] + Malonyl-[acyl-carrier protein] <=> 3-Oxooctanoyl-[acp] + CO2 + Acyl-carrier protein (R04957, EC 2.3.1.179, 2.3.1.41). Catalysed by 3-oxoacyl-[acyl-carrier-protein] synthase I: Ga0080559_TMP689; 3-oxoacyl-[acyl-carrier-protein] synthase II: Ga0080559_TMP3492.
(10) 3-Oxooctanoyl-[acp] => (3R)-3-Hydroxyoctanoyl-[acyl-carrier protein]. (3R)-3-Hydroxyoctanoyl-[acyl-carrier protein] + NADP+ <=> 3-Oxooctanoyl-[acp] + NADPH + H+ (R04536, EC 1.1.1.100). Catalysed by 3-oxoacyl-[acyl-carrier protein] reductase: Ga0080559_TMP1502, Ga0080559_TMP202, Ga0080559_TMP3370, Ga0080559_TMP4114, Ga0080559_TMP4120, Ga0080559_TMP4316, Ga0080559_TMP4474, Ga0080559_TMP772.
(11) (3R)-3-Hydroxyoctanoyl-[acyl-carrier protein] => trans-Oct-2-enoyl-[acp]. (3R)-3-Hydroxyoctanoyl-[acyl-carrier protein] <=> trans-Oct-2-enoyl-[acp] + H2O (R04537, EC 4.2.1.59). Catalysed by 3-hydroxyacyl-[acyl-carrier protein] dehydratase / trans-2-decenoyl-[acyl-carrier protein] isomerase: Ga0080559_TMP688; 3-hydroxyacyl-[acyl-carrier-protein] dehydratase: Ga0080559_TMP4215.
(12) trans-Oct-2-enoyl-[acp] => Octanoyl-[acp]. Octanoyl-[acp] + NAD+ <=> trans-Oct-2-enoyl-[acp] + NADH + H+ (R04958, EC 1.3.1.9). Catalysed by enoyl-[acyl-carrier protein] reductase I: Ga0080559_TMP4056, Ga0080559_TMP690. Alternatively: Octanoyl-[acp] + NADP+ <=> trans-Oct-2-enoyl-[acp] + NADPH + H+ (R04959, EC 1.3.1.10). Catalysed by enoyl-[acyl-carrier protein] reductase I: Ga0080559_TMP4056, Ga0080559_TMP690.
(13) Octanoyl-[acp] + Malonyl-[acyl-carrier protein] => 3-Oxodecanoyl-[acp]. Octanoyl-[acp] + Malonyl-[acyl-carrier protein] <=> 3-Oxodecanoyl-[acp] + CO2 + Acyl-carrier protein (R04960, EC 2.3.1.179, 2.3.1.41). Catalysed by 3-oxoacyl-[acyl-carrier-protein] synthase I: Ga0080559_TMP689; 3-oxoacyl-[acyl-carrier-protein] synthase II: Ga0080559_TMP3492.
(14) 3-Oxodecanoyl-[acp] => (3R)-3-Hydroxydecanoyl-[acyl-carrier protein]. (3R)-3-Hydroxydecanoyl-[acyl-carrier protein] + NADP+ <=> 3-Oxodecanoyl-[acp] + NADPH (R04534, EC 1.1.1.100). Catalysed by 3-oxoacyl-[acyl-carrier protein] reductase: Ga0080559_TMP1502, Ga0080559_TMP202, Ga0080559_TMP3370, Ga0080559_TMP4114, Ga0080559_TMP4120, Ga0080559_TMP4316, Ga0080559_TMP4474, Ga0080559_TMP772.
(15) (3R)-3-Hydroxydecanoyl-[acyl-carrier protein] => trans-Dec-2-enoyl-[acp]. (3R)-3-Hydroxydecanoyl-[acyl-carrier protein] <=> trans-Dec-2-enoyl-[acp] + H2O (R04535, EC 4.2.1.59). Catalysed by 3-hydroxyacyl-[acyl-carrier protein] dehydratase / trans-2-decenoyl-[acyl-carrier protein] isomerase: Ga0080559_TMP688; 3-hydroxyacyl-[acyl-carrier-protein] dehydratase: Ga0080559_TMP4215.
(16) trans-Dec-2-enoyl-[acp] => Decanoyl-[acp]. Decanoyl-[acp] + NAD+ <=> trans-Dec-2-enoyl-[acp] + NADH + H+ (R04961, EC 1.3.1.9). Catalysed by enoyl-[acyl-carrier protein] reductase I: Ga0080559_TMP4056, Ga0080559_TMP690. Alternatively: Decanoyl-[acp] + NADP+ <=> trans-Dec-2-enoyl-[acp] + NADPH + H+ (R04962, EC 1.3.1.10). Catalysed by enoyl-[acyl-carrier protein] reductase I: Ga0080559_TMP4056, Ga0080559_TMP690.
(17) Decanoyl-[acp] + Malonyl-[acyl-carrier protein] => 3-Oxododecanoyl-[acp]. Decanoyl-[acp] + Malonyl-[acyl-carrier protein] <=> 3-Oxododecanoyl-[acp] + CO2 + Acyl-carrier protein (R04963, EC 2.3.1.179, 2.3.1.41). Catalysed by 3-oxoacyl-[acyl-carrier-protein] synthase I: Ga0080559_TMP689; 3-oxoacyl-[acyl-carrier-protein] synthase II: Ga0080559_TMP3492.
(18) 3-Oxododecanoyl-[acp] => (3R)-3-Hydroxydodecanoyl-[acyl-carrier protein]. (3R)-3-Hydroxydodecanoyl-[acyl-carrier protein] + NADP+ <=> 3-Oxododecanoyl-[acp] + NADPH + H+ (R04964, EC 1.1.1.100). Catalysed by 3-oxoacyl-[acyl-carrier protein] reductase: Ga0080559_TMP1502, Ga0080559_TMP202, Ga0080559_TMP3370, Ga0080559_TMP4114, Ga0080559_TMP4120, Ga0080559_TMP4316, Ga0080559_TMP4474, Ga0080559_TMP772.
(19) (3R)-3-Hydroxydodecanoyl-[acyl-carrier protein] => trans-Dodec-2-enoyl-[acp]. (3R)-3-Hydroxydodecanoyl-[acyl-carrier protein] <=> trans-Dodec-2-enoyl-[acp] + H2O (R04965, EC 4.2.1.59). Catalysed by 3-hydroxyacyl-[acyl-carrier protein] dehydratase / trans-2-decenoyl-[acyl-carrier protein] isomerase: Ga0080559_TMP688; 3-hydroxyacyl-[acyl-carrier-protein] dehydratase: Ga0080559_TMP4215.
(20) trans-Dodec-2-enoyl-[acp] => Dodecanoyl-[acyl-carrier protein]. Dodecanoyl-[acyl-carrier protein] + NAD+ <=> trans-Dodec-2-enoyl-[acp] + NADH + H+ (R04724, EC 1.3.1.9). Catalysed by enoyl-[acyl-carrier protein] reductase I: Ga0080559_TMP4056, Ga0080559_TMP690. Alternatively: Dodecanoyl-[acyl-carrier protein] + NADP+ <=> trans-Dodec-2-enoyl-[acp] + NADPH + H+ (R04725, EC 1.3.1.10). Catalysed by enoyl-[acyl-carrier protein] reductase I: Ga0080559_TMP4056, Ga0080559_TMP690.
(21) Dodecanoyl-[acyl-carrier protein] + Malonyl-[acyl-carrier protein] => 3-Oxotetradecanoyl-[acp]. Dodecanoyl-[acyl-carrier protein] + Malonyl-[acyl-carrier protein] <=> 3-Oxotetradecanoyl-[acp] + CO2 + Acyl-carrier protein (R04726, EC 2.3.1.179, 2.3.1.41). Catalysed by 3-oxoacyl-[acyl-carrier-protein] synthase I: Ga0080559_TMP689; 3-oxoacyl-[acyl-carrier-protein] synthase II: Ga0080559_TMP3492.
(22) 3-Oxotetradecanoyl-[acp] => (3R)-3-Hydroxytetradecanoyl-[acyl-carrier protein]. (3R)-3-Hydroxytetradecanoyl-[acyl-carrier protein] + NADP+ <=> 3-Oxotetradecanoyl-[acp] + NADPH + H+ (R04566, EC 1.1.1.100). Catalysed by 3-oxoacyl-[acyl-carrier protein] reductase: Ga0080559_TMP1502, Ga0080559_TMP202, Ga0080559_TMP3370, Ga0080559_TMP4114, Ga0080559_TMP4120, Ga0080559_TMP4316, Ga0080559_TMP4474, Ga0080559_TMP772.
(23) (3R)-3-Hydroxytetradecanoyl-[acyl-carrier protein] => trans-Tetradec-2-enoyl-[acp]. (3R)-3-Hydroxytetradecanoyl-[acyl-carrier protein] <=> trans-Tetradec-2-enoyl-[acp] + H2O (R04568, EC 4.2.1.59). Catalysed by 3-hydroxyacyl-[acyl-carrier protein] dehydratase / trans-2-decenoyl-[acyl-carrier protein] isomerase: Ga0080559_TMP688; 3-hydroxyacyl-[acyl-carrier-protein] dehydratase: Ga0080559_TMP4215.
(24) trans-Tetradec-2-enoyl-[acp] => Tetradecanoyl-[acp]. Tetradecanoyl-[acp] + NAD+ <=> trans-Tetradec-2-enoyl-[acp] + NADH + H+ (R04966, EC 1.3.1.9). Catalysed by enoyl-[acyl-carrier protein] reductase I: Ga0080559_TMP4056, Ga0080559_TMP690. Alternatively: Tetradecanoyl-[acp] + NADP+ <=> trans-Tetradec-2-enoyl-[acp] + NADPH + H+ (R04967, EC 1.3.1.10). Catalysed by enoyl-[acyl-carrier protein] reductase I: Ga0080559_TMP4056, Ga0080559_TMP690.
(25) Tetradecanoyl-[acp] + Malonyl-[acyl-carrier protein] => 3-Oxohexadecanoyl-[acp]. Tetradecanoyl-[acp] + Malonyl-[acyl-carrier protein] <=> 3-Oxohexadecanoyl-[acp] + CO2 + Acyl-carrier protein (R04968, EC 2.3.1.179, 2.3.1.41). Catalysed by 3-oxoacyl-[acyl-carrier-protein] synthase I: Ga0080559_TMP689; 3-oxoacyl-[acyl-carrier-protein] synthase II: Ga0080559_TMP3492.
(26) 3-Oxohexadecanoyl-[acp] => (3R)-3-Hydroxypalmitoyl-[acyl-carrier protein]. (3R)-3-Hydroxypalmitoyl-[acyl-carrier protein] + NADP+ <=> 3-Oxohexadecanoyl-[acp] + NADPH + H+ (R04543, EC 1.1.1.100). Catalysed by 3-oxoacyl-[acyl-carrier protein] reductase: Ga0080559_TMP1502, Ga0080559_TMP202, Ga0080559_TMP3370, Ga0080559_TMP4114, Ga0080559_TMP4120, Ga0080559_TMP4316, Ga0080559_TMP4474, Ga0080559_TMP772.
(27) (3R)-3-Hydroxypalmitoyl-[acyl-carrier protein] => trans-Hexadec-2-enoyl-[acp]. (3R)-3-Hydroxypalmitoyl-[acyl-carrier protein] <=> trans-Hexadec-2-enoyl-[acp] + H2O (R04544, EC 4.2.1.59). Catalysed by 3-hydroxyacyl-[acyl-carrier protein] dehydratase / trans-2-decenoyl-[acyl-carrier protein] isomerase: Ga0080559_TMP688; 3-hydroxyacyl-[acyl-carrier-protein] dehydratase: Ga0080559_TMP4215.
(28) trans-Hexadec-2-enoyl-[acp] => Hexadecanoyl-[acp]. Hexadecanoyl-[acp] + NAD+ <=> trans-Hexadec-2-enoyl-[acp] + NADH + H+ (R04969, EC 1.3.1.9). Catalysed by enoyl-[acyl-carrier protein] reductase I: Ga0080559_TMP4056, Ga0080559_TMP690. Alternatively: Hexadecanoyl-[acp] + NADP+ <=> trans-Hexadec-2-enoyl-[acp] + NADPH + H+ (R04970, EC 1.3.1.10). Catalysed by enoyl-[acyl-carrier protein] reductase I: Ga0080559_TMP4056, Ga0080559_TMP690.

## Fatty acid biosynthesis, initiation (module M00082, complete in this genome)
(1) Acetyl-CoA => Malonyl-CoA. ATP + Acetyl-CoA + HCO3- <=> ADP + Orthophosphate + Malonyl-CoA (R00742, EC 6.4.1.2). Catalysed by acetyl-CoA carboxylase, biotin carboxylase subunit: Ga0080559_TMP1013; acetyl-CoA carboxylase carboxyl transferase subunit alpha: Ga0080559_TMP1546; acetyl-CoA carboxylase carboxyl transferase subunit beta: Ga0080559_TMP2038; acetyl-CoA carboxylase biotin carboxyl carrier protein: Ga0080559_TMP1012.
(2) Malonyl-CoA => Malonyl-[acyl-carrier protein]. Malonyl-CoA + Acyl-carrier protein <=> CoA + Malonyl-[acyl-carrier protein] (R01626, EC 2.3.1.39). Catalysed by [acyl-carrier-protein] S-malonyltransferase: Ga0080559_TMP4317.
(3) From the substrate of step 1: Acetyl-CoA => Acetyl-[acyl-carrier protein]. Reaction R01624. No gene is listed for this step.
(4) Acetyl-[acyl-carrier protein] + Malonyl-[acyl-carrier protein] => Acetoacetyl-[acp]. Reaction R04355 (Ga0080559_TMP689, Ga0080559_TMP3492), as in step 1 of module M00083.
- Alternative to steps 3-4: Acetyl-CoA + Malonyl-[acyl-carrier protein] => Acetoacetyl-[acp]. Acetyl-CoA + Malonyl-[acyl-carrier protein] <=> Acetoacetyl-[acp] + CoA + CO2 (R10707, EC 2.3.1.180). Catalysed by 3-oxoacyl-[acyl-carrier-protein] synthase III: Ga0080559_TMP3820.

## beta-Oxidation (module M00087, partly present)
(1) Palmitoyl-CoA => trans-Hexadec-2-enoyl-CoA. Palmitoyl-CoA + FAD <=> trans-Hexadec-2-enoyl-CoA + FADH2 (R01279, EC 1.3.8.7). Catalysed by acyl-CoA dehydrogenase: Ga0080559_TMP186, Ga0080559_TMP3874, Ga0080559_TMP4142, Ga0080559_TMP4144, Ga0080559_TMP4183.
(2) trans-Hexadec-2-enoyl-CoA <=> (S)-3-Hydroxyhexadecanoyl-CoA. (S)-3-Hydroxyhexadecanoyl-CoA <=> trans-Hexadec-2-enoyl-CoA + H2O (R04738, EC 4.2.1.17). Catalysed by 3-hydroxyacyl-CoA dehydrogenase / enoyl-CoA hydratase / 3-hydroxybutyryl-CoA epimerase: Ga0080559_TMP3452.
(3) (S)-3-Hydroxyhexadecanoyl-CoA <=> 3-Oxopalmitoyl-CoA. (S)-3-Hydroxyhexadecanoyl-CoA + NAD+ <=> 3-Oxopalmitoyl-CoA + NADH + H+ (R04737, EC 1.1.1.35). Catalysed by 3-hydroxyacyl-CoA dehydrogenase / enoyl-CoA hydratase / 3-hydroxybutyryl-CoA epimerase: Ga0080559_TMP3452; 3-hydroxyacyl-CoA dehydrogenase: Ga0080559_TMP994.
(4) 3-Oxopalmitoyl-CoA <=> Tetradecanoyl-CoA + Acetyl-CoA. Reaction R03991. No gene is listed for this step.
(5) Tetradecanoyl-CoA => trans-Tetradec-2-enoyl-CoA. Tetradecanoyl-CoA + FAD <=> trans-Tetradec-2-enoyl-CoA + FADH2 (R03990, EC 1.3.8.7). Catalysed by acyl-CoA dehydrogenase: Ga0080559_TMP186, Ga0080559_TMP3874, Ga0080559_TMP4142, Ga0080559_TMP4144, Ga0080559_TMP4183.
(6) trans-Tetradec-2-enoyl-CoA <=> (S)-3-Hydroxytetradecanoyl-CoA. (S)-3-Hydroxytetradecanoyl-CoA <=> trans-Tetradec-2-enoyl-CoA + H2O (R04740, EC 4.2.1.17). Catalysed by 3-hydroxyacyl-CoA dehydrogenase / enoyl-CoA hydratase / 3-hydroxybutyryl-CoA epimerase: Ga0080559_TMP3452.
(7) (S)-3-Hydroxytetradecanoyl-CoA <=> 3-Oxotetradecanoyl-CoA. (S)-3-Hydroxytetradecanoyl-CoA + NAD+ <=> 3-Oxotetradecanoyl-CoA + NADH (R04739, EC 1.1.1.35). Catalysed by 3-hydroxyacyl-CoA dehydrogenase / enoyl-CoA hydratase / 3-hydroxybutyryl-CoA epimerase: Ga0080559_TMP3452; 3-hydroxyacyl-CoA dehydrogenase: Ga0080559_TMP994.
(8) 3-Oxotetradecanoyl-CoA <=> Lauroyl-CoA + Acetyl-CoA. Reaction R03858. No gene is listed for this step.
(9) Lauroyl-CoA => 2-trans-Dodecenoyl-CoA. Lauroyl-CoA + FAD <=> 2-trans-Dodecenoyl-CoA + FADH2 (R03857, EC 1.3.8.7). Catalysed by acyl-CoA dehydrogenase: Ga0080559_TMP186, Ga0080559_TMP3874, Ga0080559_TMP4142, Ga0080559_TMP4144, Ga0080559_TMP4183.
(10) 2-trans-Dodecenoyl-CoA <=> (S)-3-Hydroxydodecanoyl-CoA. (S)-3-Hydroxydodecanoyl-CoA <=> 2-trans-Dodecenoyl-CoA + H2O (R04170, EC 4.2.1.17). Catalysed by 3-hydroxyacyl-CoA dehydrogenase / enoyl-CoA hydratase / 3-hydroxybutyryl-CoA epimerase: Ga0080559_TMP3452.
(11) (S)-3-Hydroxydodecanoyl-CoA <=> 3-Oxododecanoyl-CoA. (S)-3-Hydroxydodecanoyl-CoA + NAD+ <=> 3-Oxododecanoyl-CoA + NADH + H+ (R04741, EC 1.1.1.35). Catalysed by 3-hydroxyacyl-CoA dehydrogenase / enoyl-CoA hydratase / 3-hydroxybutyryl-CoA epimerase: Ga0080559_TMP3452; 3-hydroxyacyl-CoA dehydrogenase: Ga0080559_TMP994.
(12) 3-Oxododecanoyl-CoA <=> Decanoyl-CoA + Acetyl-CoA. Reaction R04742. No gene is listed for this step.
(13) Decanoyl-CoA => trans-Dec-2-enoyl-CoA. Decanoyl-CoA + FAD <=> trans-Dec-2-enoyl-CoA + FADH2 (R04754, EC 1.3.8.7). Catalysed by acyl-CoA dehydrogenase: Ga0080559_TMP186, Ga0080559_TMP3874, Ga0080559_TMP4142, Ga0080559_TMP4144, Ga0080559_TMP4183.
(14) trans-Dec-2-enoyl-CoA <=> (S)-Hydroxydecanoyl-CoA. (S)-Hydroxydecanoyl-CoA <=> trans-Dec-2-enoyl-CoA + H2O (R04744, EC 4.2.1.17). Catalysed by 3-hydroxyacyl-CoA dehydrogenase / enoyl-CoA hydratase / 3-hydroxybutyryl-CoA epimerase: Ga0080559_TMP3452.
(15) (S)-Hydroxydecanoyl-CoA <=> 3-Oxodecanoyl-CoA. (S)-Hydroxydecanoyl-CoA + NAD+ <=> 3-Oxodecanoyl-CoA + NADH + H+ (R04743, EC 1.1.1.35). Catalysed by 3-hydroxyacyl-CoA dehydrogenase: Ga0080559_TMP994.
(16) 3-Oxodecanoyl-CoA <=> Octanoyl-CoA + Acetyl-CoA. Reaction R03778. No gene is listed for this step.
(17) Octanoyl-CoA => trans-Oct-2-enoyl-CoA. Octanoyl-CoA + FAD <=> trans-Oct-2-enoyl-CoA + FADH2 (R03777, EC 1.3.8.7). Catalysed by acyl-CoA dehydrogenase: Ga0080559_TMP186, Ga0080559_TMP3874, Ga0080559_TMP4142, Ga0080559_TMP4144, Ga0080559_TMP4183.
(18) trans-Oct-2-enoyl-CoA <=> (S)-3-Hydroxyoctanoyl-CoA. (S)-3-Hydroxyoctanoyl-CoA <=> trans-Oct-2-enoyl-CoA + H2O (R04746, EC 4.2.1.17). Catalysed by 3-hydroxyacyl-CoA dehydrogenase / enoyl-CoA hydratase / 3-hydroxybutyryl-CoA epimerase: Ga0080559_TMP3452.
(19) (S)-3-Hydroxyoctanoyl-CoA <=> 3-Oxooctanoyl-CoA. (S)-3-Hydroxyoctanoyl-CoA + NAD+ <=> 3-Oxooctanoyl-CoA + NADH + H+ (R04745, EC 1.1.1.35). Catalysed by 3-hydroxyacyl-CoA dehydrogenase / enoyl-CoA hydratase / 3-hydroxybutyryl-CoA epimerase: Ga0080559_TMP3452; 3-hydroxyacyl-CoA dehydrogenase: Ga0080559_TMP994.
(20) 3-Oxooctanoyl-CoA <=> Hexanoyl-CoA + Acetyl-CoA. Reaction R04747. No gene is listed for this step.
(21) Hexanoyl-CoA => trans-Hex-2-enoyl-CoA. Hexanoyl-CoA + FAD <=> trans-Hex-2-enoyl-CoA + FADH2 (R04751, EC 1.3.8.7). Catalysed by acyl-CoA dehydrogenase: Ga0080559_TMP186, Ga0080559_TMP3874, Ga0080559_TMP4142, Ga0080559_TMP4144, Ga0080559_TMP4183.
(22) trans-Hex-2-enoyl-CoA <=> (S)-Hydroxyhexanoyl-CoA. (S)-Hydroxyhexanoyl-CoA <=> trans-Hex-2-enoyl-CoA + H2O (R04749, EC 4.2.1.17). Catalysed by 3-hydroxyacyl-CoA dehydrogenase / enoyl-CoA hydratase / 3-hydroxybutyryl-CoA epimerase: Ga0080559_TMP3452.
(23) (S)-Hydroxyhexanoyl-CoA <=> 3-Oxohexanoyl-CoA. (S)-Hydroxyhexanoyl-CoA + NAD+ <=> 3-Oxohexanoyl-CoA + NADH + H+ (R04748, EC 1.1.1.35). Catalysed by 3-hydroxyacyl-CoA dehydrogenase / enoyl-CoA hydratase / 3-hydroxybutyryl-CoA epimerase: Ga0080559_TMP3452; 3-hydroxyacyl-CoA dehydrogenase: Ga0080559_TMP994.
(24) 3-Oxohexanoyl-CoA <=> Butanoyl-CoA + Acetyl-CoA. Acetyl-CoA + Butanoyl-CoA <=> CoA + 3-Oxohexanoyl-CoA (R01177, EC 2.3.1.9). Catalysed by acetyl-CoA C-acetyltransferase: Ga0080559_TMP1277, Ga0080559_TMP2361, Ga0080559_TMP3179, Ga0080559_TMP3453, Ga0080559_TMP3603, Ga0080559_TMP4182, Ga0080559_TMP4205.
(25) Butanoyl-CoA <=> Crotonoyl-CoA. Butanoyl-CoA + FAD <=> FADH2 + Crotonoyl-CoA (R01175, EC 1.3.8.7). Catalysed by acyl-CoA dehydrogenase: Ga0080559_TMP186, Ga0080559_TMP3874, Ga0080559_TMP4142, Ga0080559_TMP4144, Ga0080559_TMP4183.
(26) Crotonoyl-CoA <=> (S)-3-Hydroxybutanoyl-CoA. (S)-3-Hydroxybutanoyl-CoA <=> Crotonoyl-CoA + H2O (R03026, EC 4.2.1.17). Catalysed by 3-hydroxyacyl-CoA dehydrogenase / enoyl-CoA hydratase / 3-hydroxybutyryl-CoA epimerase: Ga0080559_TMP3452.
(27) (S)-3-Hydroxybutanoyl-CoA <=> Acetoacetyl-CoA. (S)-3-Hydroxybutanoyl-CoA + NAD+ <=> Acetoacetyl-CoA + NADH + H+ (R01975, EC 1.1.1.35). Catalysed by 3-hydroxyacyl-CoA dehydrogenase / enoyl-CoA hydratase / 3-hydroxybutyryl-CoA epimerase: Ga0080559_TMP3452; 3-hydroxyacyl-CoA dehydrogenase: Ga0080559_TMP994.
(28) Acetoacetyl-CoA <=> Acetyl-CoA. 2 Acetyl-CoA <=> CoA + Acetoacetyl-CoA (R00238, EC 2.3.1.9). Catalysed by acetyl-CoA C-acetyltransferase: Ga0080559_TMP1277, Ga0080559_TMP2361, Ga0080559_TMP3179, Ga0080559_TMP3453, Ga0080559_TMP3603, Ga0080559_TMP4182, Ga0080559_TMP4205.

## Further reactions
- Hexadecanoic acid => Palmitoyl-CoA. ATP + Hexadecanoic acid + CoA <=> AMP + Palmitoyl-CoA + Diphosphate (R01280, EC 6.2.1.3). Catalysed by long-chain-fatty-acid---CoA ligase: Ga0080559_TMP1203, Ga0080559_TMP3602.
- Hexadecanoyl-[acp] => 3-Oxostearoyl-[acp]. Hexadecanoyl-[acp] + Malonyl-[acyl-carrier protein] <=> 3-Oxostearoyl-[acp] + Acyl-carrier protein + CO2 (R07762, EC 2.3.1.179, 2.3.1.41). Catalysed by 3-oxoacyl-[acyl-carrier-protein] synthase I: Ga0080559_TMP689; 3-oxoacyl-[acyl-carrier-protein] synthase II: Ga0080559_TMP3492.
- 3-Oxostearoyl-[acp] => (3R)-3-Hydroxyoctadecanoyl-[acyl-carrier protein]. 3-Oxostearoyl-[acp] + NADPH + H+ <=> (3R)-3-Hydroxyoctadecanoyl-[acyl-carrier protein] + NADP+ (R07763, EC 1.1.1.100). Catalysed by 3-oxoacyl-[acyl-carrier protein] reductase: Ga0080559_TMP1502, Ga0080559_TMP202, Ga0080559_TMP3370, Ga0080559_TMP4114, Ga0080559_TMP4120, Ga0080559_TMP4316, Ga0080559_TMP4474, Ga0080559_TMP772.
- (3R)-3-Hydroxyoctadecanoyl-[acyl-carrier protein] => (2E)-Octadecenoyl-[acp]. (3R)-3-Hydroxyoctadecanoyl-[acyl-carrier protein] <=> (2E)-Octadecenoyl-[acp] + H2O (R07764, EC 2.3.1.-, 4.2.1.-). Catalysed by 3-hydroxyacyl-[acyl-carrier-protein] dehydratase: Ga0080559_TMP4215.
- (2E)-Octadecenoyl-[acp] => Octadecanoyl-[acyl-carrier protein]. (2E)-Octadecenoyl-[acp] + NADH + H+ <=> Octadecanoyl-[acyl-carrier protein] + NAD+ (R07765, EC 1.3.1.9). Catalysed by enoyl-[acyl-carrier protein] reductase I: Ga0080559_TMP4056, Ga0080559_TMP690.

## Modules complete in this genome
- beta-Oxidation, acyl-CoA synthesis (M00086)
- Fatty acid biosynthesis, initiation (M00082)
- Fatty acid biosynthesis, elongation (M00083)
